Pathway: Phosphotransferase system (PTS) - Clostridium botulinum B Eklund 17B (NRP)
KEGG pathway cbk02060
Organism: Clostridium botulinum B Eklund 17B (NRP) (Prokaryotes > Bacteria > Clostridia > Clostridium)
Derived from the reference map by orthology, which does not show that the pathway is active here.
Class: Environmental Information Processing > Membrane transport

## Interactions and regulation (reference wiring, genes placed by orthology)
* Key: -> activation, -| inhibition, => induced expression, =| repressed expression, --- binding, -+- dissociation, ..> indirect effect, -/- lost interaction, ... state change.
* ptsP -> CLL_A1290 [ptsH] (phosphorylation)
* CLL_A1290 [ptsH] -> ptbA; nagE; CLL_A3060 [scrA]/CLL_A3458 [scrA]; CLL_A1518 [bglF]; the complex of treP + ptbA; the complex of CLL_A1503 [celB]/CLL_A2095 [celB] + CLL_A2096 [celA]/CLL_A1499 [celA] + CLL_A1500 [celC]/CLL_A2093 [celC]; the complex of CLL_A1375 [manZ]/CLL_A3357 [manZ] + CLL_A1374 [manY] + CLL_A3360 [manXa]/CLL_A1373 [manX]; CLL_A3359 [sorB]; the complex of CLL_A3133 [agaV] + CLL_A3131 [agaE] + CLL_A3132 [agaW] + CLL_A3128 [agaF]; CLL_A3128 [agaF]; the complex of CLL_A0400 [srlB] + CLL_A0397 [srlA]; the complex of CLL_A3265 [ulaA]/CLL_A3530 [ulaA] + CLL_A3266 [ulaC]/CLL_A3532 [ulaC] + CLL_A3531 [ulaB]/CLL_A3264 [ulaB]; CLL_A3358 [dgaC]; CLL_A3423 [ptsG] (phosphorylation)
* ptbA is linked to D-Glucose 6-phosphate (relation type not given)
* The complex of CLL_A1375 [manZ]/CLL_A3357 [manZ] + CLL_A1374 [manY] + CLL_A3360 [manXa]/CLL_A1373 [manX] is linked to D-Mannose 6-phosphate (relation type not given)
* CLL_A3423 [ptsG] is linked to D-Glucose 6-phosphate (relation type not given)
* nagE is linked to N-Acetyl-D-glucosamine 6-phosphate (relation type not given)
* ptbA is linked to Maltose 6'-phosphate/D-Glucose 6-phosphate (relation type not given)
* CLL_A3359 [sorB] is linked to Sorbose 1-phosphate (relation type not given)
* CLL_A1518 [bglF] is linked to Arbutin 6-phosphate/Salicin 6-phosphate (relation type not given)
* CLL_A3060 [scrA]/CLL_A3458 [scrA] is linked to Sucrose 6-phosphate (relation type not given)
* ptbA is linked to Arbutin 6-phosphate/Salicin 6-phosphate/6-Phospho-beta-D-glucosyl-(1,4)-D-glucose (relation type not given)
* CLL_A3128 [agaF] is linked to D-Galactosamine 6-phosphate (relation type not given)
* The complex of CLL_A3133 [agaV] + CLL_A3131 [agaE] + CLL_A3132 [agaW] + CLL_A3128 [agaF] is linked to N-Acetyl-D-galactosamine 6-phosphate (relation type not given)
* ptbA is linked to N-Acetylmuramic acid 6-phosphate (relation type not given)
* The complex of treP + ptbA is linked to alpha,alpha'-Trehalose 6-phosphate (relation type not given)
* CLL_A3358 [dgaC] is linked to D-Glucosaminate-6-phosphate (relation type not given)
* The complex of CLL_A0400 [srlB] + CLL_A0397 [srlA] is linked to Sorbitol 6-phosphate (relation type not given)
* The complex of CLL_A3265 [ulaA]/CLL_A3530 [ulaA] + CLL_A3266 [ulaC]/CLL_A3532 [ulaC] + CLL_A3531 [ulaB]/CLL_A3264 [ulaB] is linked to L-Ascorbate 6-phosphate (relation type not given)
* The complex of CLL_A1503 [celB]/CLL_A2095 [celB] + CLL_A2096 [celA]/CLL_A1499 [celA] + CLL_A1500 [celC]/CLL_A2093 [celC] is linked to N,N'-Diacetylchitobiose 6'-phosphate/6-Phospho-beta-D-glucosyl-(1,4)-D-glucose (relation type not given)
* CLL_A1290 [ptsH] -> CLL_A2296 [fruA]/CLL_A2126 [fruA] (phosphorylation)
* D-Glucose is linked to ptbA (relation type not given)
* D-Mannose is linked to the complex of CLL_A1375 [manZ]/CLL_A3357 [manZ] + CLL_A1374 [manY] + CLL_A3360 [manXa]/CLL_A1373 [manX] (relation type not given)
* pfkB is linked to beta-D-Fructose 1,6-bisphosphate (relation type not given)
* N-Acetyl-D-glucosamine is linked to nagE (relation type not given)
* Maltose/D-Glucose is linked to ptbA (relation type not given)
* D-Glucose/D-Glucoside is linked to CLL_A3423 [ptsG] (relation type not given)
* Sorbose is linked to CLL_A3359 [sorB] (relation type not given)
* Sucrose is linked to CLL_A3060 [scrA]/CLL_A3458 [scrA] (relation type not given)
* Arbutin/Salicin is linked to CLL_A1518 [bglF] (relation type not given)
* Arbutin/Salicin/Cellobiose is linked to ptbA (relation type not given)
* N-Acetyl-D-galactosamine is linked to the complex of CLL_A3133 [agaV] + CLL_A3131 [agaE] + CLL_A3132 [agaW] + CLL_A3128 [agaF] (relation type not given)
* D-Galactosamine is linked to CLL_A3128 [agaF] (relation type not given)
* alpha,alpha-Trehalose is linked to the complex of treP + ptbA (relation type not given)
* N-Acetylmuramate is linked to ptbA (relation type not given)
* D-Sorbitol is linked to the complex of CLL_A0400 [srlB] + CLL_A0397 [srlA] (relation type not given)
* 2-Amino-2-deoxy-D-gluconate is linked to CLL_A3358 [dgaC] (relation type not given)
* Ascorbate is linked to the complex of CLL_A3265 [ulaA]/CLL_A3530 [ulaA] + CLL_A3266 [ulaC]/CLL_A3532 [ulaC] + CLL_A3531 [ulaB]/CLL_A3264 [ulaB] (relation type not given)
* Cellobiose/Chitobiose is linked to the complex of CLL_A1503 [celB]/CLL_A2095 [celB] + CLL_A2096 [celA]/CLL_A1499 [celA] + CLL_A1500 [celC]/CLL_A2093 [celC] (relation type not given)

## Genes
* ptsP (CLL_A0286): phosphoenolpyruvate-protein phosphotransferase [K08483; EC 2.7.3.9]
* CLL_A1290: phosphocarrier, HPr family [K02784]
* CLL_A3423: PTS system, glucose-like IIB component [K20118; EC 2.7.1.199]
* ptbA (CLL_A3422): PTS system, glucose subfamily, IIA component [K02777; EC 2.7.1.-]
* nagE (CLL_A0718): pts system, N-acetylglucosamine-specific iibc component [K02804; EC 2.7.1.193]
* CLL_A0331: pts system, iibc component [K20108; EC 2.7.1.208]
* CLL_A3060: phosphotransferase system domain protein [K02810; EC 2.7.1.211]
* CLL_A3458: pts system, sucrose-specific iibc component [K02810; EC 2.7.1.211]
* CLL_A1518: PTS system, beta-glucoside-specific IIABC component [K02757; EC 2.7.1.-]
* treP (CLL_A1821): pts system, trehalose-specific iibc component [K02819; EC 2.7.1.201]
* CLL_A1500: PTS system, lactose/cellobiose-specific family, IIA component [K02759; EC 2.7.1.196, 2.7.1.205]
* CLL_A2093: PTS system, Lactose/Cellobiose specific IIA subunit [K02759; EC 2.7.1.196, 2.7.1.205]
* CLL_A2096: PTS system, diacetylchitobiose-specific IIB component [K02760; EC 2.7.1.196, 2.7.1.205]
* CLL_A1499: PTS system, lactose/cellobiose-specific family, IIB component [K02760; EC 2.7.1.196, 2.7.1.205]
* CLL_A1503: PTS system, lactose/cellobiose family IIC component [K02761]
* CLL_A2095: PTS system, lactose/cellobiose family IIC component [K02761]
* CLL_A3360: PTS system fructose IIA component [K02793; EC 2.7.1.191]
* CLL_A1373: PTS system, mannose/fructose/sorbose family, IIB component [K02794; EC 2.7.1.191]
* CLL_A1374: PTS system sorbose-specific iic component [K02795]
* CLL_A1375: PTS system mannose/fructose/sorbose family IID component [K02796]
* CLL_A3357: PTS system mannose/fructose/sorbose family IID component [K02796]
* CLL_A3359: PTS system sorbose subfamily IIB component [K02813; EC 2.7.1.206]
* CLL_A3128: PTS system fructose IIA component [K02744; EC 2.7.1.-]
* CLL_A3133: PTS system, mannose/fructose/sorbose family, IIB component [K02745; EC 2.7.1.-]
* CLL_A3132: PTS system sorbose-specific iic component [K02746]
* CLL_A3131: PTS system mannose/fructose/sorbose family IID component [K02747]
* CLL_A3358: PTS system, IIc component [K17466]
* CLL_A0400: PTS system, glucitol/sorbitol-specific, IIA component [K02781; EC 2.7.1.198]
* CLL_A0397: PTS system, glucitol/sorbitol-specific, IIC component [K02783]
* CLL_A3266: phosphoenolpyruvate-dependent sugar phosphotransferase system, EIIA component [K02821; EC 2.7.1.194]
* CLL_A3532: phosphoenolpyruvate-dependent sugar phosphotransferase system, EIIA 2 [K02821; EC 2.7.1.194]
* CLL_A3531: PTS sysytem, mannitol-specific enzyme II, B component [K02822; EC 2.7.1.194]
* CLL_A3264: putative PTS system, L-Ascorbate family, IIB component [K02822; EC 2.7.1.194]
* CLL_A3265: ascorbate-specific PTS system enzyme IIC [K03475]
* CLL_A3530: ascorbate-specific PTS system enzyme IIC [K03475]
* CLL_A2296: PTS system, fructose-specific component family [K02770; EC 2.7.1.202]
* CLL_A2126: PTS system, fructose-specific component family [K02770; EC 2.7.1.202]
* pfkB (CLL_A2297): 1-phosphofructokinase [K00882; EC 2.7.1.56]
